A KEGG organism pathway
Organism: Microbacterium caowuchunii (Prokaryotes > Bacteria > Actinomycetota > Microbacterium) (part 4 of 6)
Derived from the reference map by orthology, which does not show that the pathway is active here.

[Further reactions]
3-Oxotetradecanoyl-[acp] <=> (3R)-3-Hydroxytetradecanoyl-[acyl-carrier protein]. (3R)-3-Hydroxytetradecanoyl-[acyl-carrier protein] + NADP+ <=> 3-Oxotetradecanoyl-[acp] + NADPH + H+ (R04566, EC 1.1.1.100). Catalysed by 3-oxoacyl-[acyl-carrier protein] reductase: F6J84_07390, F6J84_09685, F6J84_14080, F6J84_14655.
3-Oxohexadecanoyl-[acp] <=> (3R)-3-Hydroxypalmitoyl-[acyl-carrier protein]. (3R)-3-Hydroxypalmitoyl-[acyl-carrier protein] + NADP+ <=> 3-Oxohexadecanoyl-[acp] + NADPH + H+ (R04543, EC 1.1.1.100). Catalysed by 3-oxoacyl-[acyl-carrier protein] reductase: F6J84_07390, F6J84_09685, F6J84_14080, F6J84_14655.
Acetyl-CoA <=> Malonyl-CoA. ATP + Acetyl-CoA + HCO3- <=> ADP + Orthophosphate + Malonyl-CoA (R00742, EC 6.4.1.2). Catalysed by acetyl-CoA/propionyl-CoA/long-chain acyl-CoA carboxylase, biotin carboxylase, biotin carboxyl carrier protein: F6J84_01630, F6J84_11485.
3-Hydroxypropionyl-CoA <=> Propenoyl-CoA. 3-Hydroxypropionyl-CoA <=> Propenoyl-CoA + H2O (R03045, EC 4.2.1.17). Catalysed by enoyl-CoA hydratase: F6J84_13530.
Propanoyl-CoA <=> (S)-Methylmalonyl-CoA. ATP + Propanoyl-CoA + HCO3- <=> ADP + Orthophosphate + (S)-Methylmalonyl-CoA (R01859, EC 6.4.1.3). Catalysed by acetyl-CoA/propionyl-CoA/long-chain acyl-CoA carboxylase, biotin carboxylase, biotin carboxyl carrier protein: F6J84_01630, F6J84_11485; propionyl-CoA/long-chain acyl-CoA carboxylase carboxyl transferase subunit: F6J84_11450.
7,9,12-Octaketide intermediate 3 <=> Octaketide bicyclic intermediate. 7,9,12-Octaketide intermediate 3 <=> Octaketide bicyclic intermediate + H2O (R09305, EC 4.-.-.-). Catalysed by cyclase: F6J84_14005.
Catechol <=> 2-Hydroxymuconate semialdehyde. Catechol + Oxygen <=> 2-Hydroxymuconate semialdehyde (R00816, EC 1.13.11.2). Catalysed by catechol 2,3-dioxygenase: F6J84_01060; catechol 2,3-dioxygenase: F6J84_09235.
4-Methylcatechol <=> 2-Hydroxy-5-methyl-cis,cis-muconic semialdehyde. 4-Methylcatechol + Oxygen <=> 2-Hydroxy-5-methyl-cis,cis-muconic semialdehyde (R05295, EC 1.13.11.2). Catalysed by catechol 2,3-dioxygenase: F6J84_01060; catechol 2,3-dioxygenase: F6J84_09235.
OPC8-CoA <=> trans-2-Enoyl-OPC8-CoA. OPC8-CoA + FAD <=> trans-2-Enoyl-OPC8-CoA + FADH2 (R07888, EC 1.3.3.6). Catalysed by acyl-CoA oxidase: F6J84_00930.
3-Oxo-OPC8-CoA <=> OPC6-CoA. OPC6-CoA + Acetyl-CoA <=> CoA + 3-Oxo-OPC8-CoA (R07891, EC 2.3.1.16). Catalysed by acetyl-CoA acyltransferase: F6J84_08170, F6J84_13535.
OPC6-CoA <=> trans-2-Enoyl-OPC6-CoA. OPC6-CoA + FAD <=> trans-2-Enoyl-OPC6-CoA + FADH2 (R07892, EC 1.3.3.6). Catalysed by acyl-CoA oxidase: F6J84_00930.
3-Oxo-OPC6-CoA <=> OPC4-CoA. OPC4-CoA + Acetyl-CoA <=> CoA + 3-Oxo-OPC6-CoA (R07895, EC 2.3.1.16). Catalysed by acetyl-CoA acyltransferase: F6J84_08170, F6J84_13535.
OPC4-CoA <=> trans-2-Enoyl-OPC4-CoA. OPC4-CoA + FAD <=> trans-2-Enoyl-OPC4-CoA + FADH2 (R07896, EC 1.3.3.6). Catalysed by acyl-CoA oxidase: F6J84_00930.
3-Oxo-OPC4-CoA <=> (+)-7-Isojasmonic acid CoA. (+)-7-Isojasmonic acid CoA + Acetyl-CoA <=> CoA + 3-Oxo-OPC4-CoA (R07899, EC 2.3.1.16). Catalysed by acetyl-CoA acyltransferase: F6J84_08170, F6J84_13535.
2-Oxoglutarate <=> L-Glutamate. L-Glutamate + NADP+ + H2O <=> 2-Oxoglutarate + Ammonia + NADPH + H+ (R00248, EC 1.4.1.13, 1.4.1.4). Catalysed by glutamate dehydrogenase (NADP+): F6J84_06610; glutamate synthase (NADPH) large chain: gltB (F6J84_07750); glutamate synthase (NADPH) small chain: F6J84_07745.
D-Erythrose 4-phosphate + Glycerone phosphate <=> Sedoheptulose 1,7-bisphosphate. Sedoheptulose 1,7-bisphosphate <=> Glycerone phosphate + D-Erythrose 4-phosphate (R01829, EC 4.1.2.13). Catalysed by fructose-bisphosphate aldolase, class II: fbaA.
Geranylgeranyl diphosphate <=> Prephytoene diphosphate. 2 Geranylgeranyl diphosphate <=> Diphosphate + Prephytoene diphosphate (R02065, EC 2.5.1.32). Catalysed by 15-cis-phytoene synthase: F6J84_05815.
Prephytoene diphosphate <=> 15-cis-Phytoene. Prephytoene diphosphate <=> Diphosphate + 15-cis-Phytoene (R04218, EC 2.5.1.32). Catalysed by 15-cis-phytoene synthase: F6J84_05815.
Chorismate <=> 2-Amino-2-deoxyisochorismate. 2-Amino-2-deoxyisochorismate + L-Glutamate <=> Chorismate + L-Glutamine (R08956, EC 2.6.1.86). Catalysed by 2-amino-4-deoxychorismate synthase: F6J84_10575.
Dolichyl phosphate D-mannose + [Protein]-L-serine <=> (Man)1 (Ser/Thr)1. Dolichyl phosphate D-mannose + [Protein]-L-serine <=> Dolichyl phosphate + G13027 (R07620, EC 2.4.1.109). Catalysed by dolichyl-phosphate-mannose-protein mannosyltransferase: F6J84_04880.
5-Aminopentanoate <=> 5-Oxopentanoate. 5-Aminopentanoate + 2-Oxoglutarate <=> 5-Oxopentanoate + L-Glutamate (R02274, EC 2.6.1.48). Catalysed by 4-aminobutyrate aminotransferase / (S)-3-amino-2-methylpropionate transaminase / 5-aminovalerate transaminase: gabT.
5-Oxopentanoate <=> Glutarate. 5-Oxopentanoate + NAD+ + H2O <=> Glutarate + NADH + H+ (R02401, EC 1.2.1.20). Catalysed by succinate-semialdehyde dehydrogenase / glutarate-semialdehyde dehydrogenase: F6J84_03305, F6J84_11760, F6J84_13935.
Glutaryl-CoA <=> Crotonoyl-CoA. Glutaryl-CoA + Electron-transferring flavoprotein <=> Crotonoyl-CoA + Reduced electron-transferring flavoprotein + CO2 (R02488, EC 1.3.8.6). Catalysed by glutaryl-CoA dehydrogenase: F6J84_11945, F6J84_13345, F6J84_14640.
D-Glycerate <=> 2-Phospho-D-glycerate. D-Glycerate + ATP <=> 2-Phospho-D-glycerate + ADP (R08572, EC 2.7.1.165). Catalysed by glycerate 2-kinase: F6J84_05110.
2-Phosphoglycolate <=> Glycolate. 2-Phosphoglycolate + H2O <=> Glycolate + Orthophosphate (R01334, EC 3.1.3.18). Catalysed by phosphoglycolate phosphatase: F6J84_00150.
Glycolate + Oxygen <=> Glyoxylate + Hydrogen peroxide (R00475, EC 1.1.3.15). Catalysed by glycolate dehydrogenase FAD-linked subunit: F6J84_11835.
3-Ketoglutaryl-[acp] methyl ester <=> 3-Hydroxyglutaryl-[acp] methyl ester. 3-Ketoglutaryl-[acp] methyl ester + NADPH + H+ <=> 3-Hydroxyglutaryl-[acp] methyl ester + NADP+ (R10116, EC 1.1.1.100). Catalysed by 3-oxoacyl-[acyl-carrier protein] reductase: F6J84_07390, F6J84_09685, F6J84_14080, F6J84_14655.
3-Ketopimeloyl-[acp] methyl ester <=> 3-Hydroxypimeloyl-[acp] methyl ester. 3-Ketopimeloyl-[acp] methyl ester + NADPH + H+ <=> 3-Hydroxypimeloyl-[acp] methyl ester + NADP+ (R10120, EC 1.1.1.100). Catalysed by 3-oxoacyl-[acyl-carrier protein] reductase: F6J84_07390, F6J84_09685, F6J84_14080, F6J84_14655.
Thiamin monophosphate <=> Thiamin diphosphate. ATP + Thiamin monophosphate <=> ADP + Thiamin diphosphate (R00617, EC 2.7.4.16). Catalysed by thiamine-monophosphate kinase: thiL (F6J84_06675).
2-Methoxy-6-all-trans-polyprenyl-1,4-benzoquinol <=> 5-Methoxy-2-methyl-3-(all-trans-polyprenyl)benzene-1,4-diol. S-Adenosyl-L-methionine + 2-Methoxy-6-all-trans-polyprenyl-1,4-benzoquinol <=> S-Adenosyl-L-homocysteine + 5-Methoxy-2-methyl-3-(all-trans-polyprenyl)benzene-1,4-diol (R09737, EC 2.1.1.201). Catalysed by demethylmenaquinone methyltransferase / 2-methoxy-6-polyprenyl-1,4-benzoquinol methylase: F6J84_02905.
UDP-glucose <=> UDP-glucuronate. UDP-glucose + H2O + 2 NAD+ <=> UDP-glucuronate + 2 NADH + 2 H+ (R00286, EC 1.1.1.22). Catalysed by UDPglucose 6-dehydrogenase: F6J84_02145, F6J84_12565.
Xylitol <=> D-Xylulose. Xylitol + NAD+ <=> D-Xylulose + NADH + H+ (R01896, EC 1.1.1.14). Catalysed by L-iditol 2-dehydrogenase: F6J84_13180, F6J84_14205.
D-Xylulose <=> D-Xylulose 5-phosphate. ATP + D-Xylulose <=> ADP + D-Xylulose 5-phosphate (R01639, EC 2.7.1.17). Catalysed by xylulokinase: xylB (F6J84_01815).
Oxaloacetate <=> L-Aspartate. L-Aspartate + 2-Oxoglutarate <=> Oxaloacetate + L-Glutamate (R00355, EC 2.6.1.1). Catalysed by aspartate aminotransferase: F6J84_03240.
Pyruvate <=> L-Alanine. L-Alanine + 2-Oxoglutarate <=> Pyruvate + L-Glutamate (R00258, EC 2.6.1.2). Catalysed by alanine-synthesizing transaminase: F6J84_11050.
(6Z,9Z,12Z,15Z,18Z,21Z)-Tetracosahexaenoyl-CoA => (2E,6Z,9Z,12Z,15Z,18Z,21Z)-Tetracosaheptaenoyl-CoA. (6Z,9Z,12Z,15Z,18Z,21Z)-Tetracosahexaenoyl-CoA + Oxygen <=> (2E,6Z,9Z,12Z,15Z,18Z,21Z)-Tetracosaheptaenoyl-CoA + Hydrogen peroxide (R07934, EC 1.3.3.6). Catalysed by acyl-CoA oxidase: F6J84_00930.
(6Z,9Z,12Z,15Z,18Z)-Tetracosapentaenoyl-CoA => (2E,6Z,9Z,12Z,15Z,18Z)-Tetracosahexaenoyl-CoA. (6Z,9Z,12Z,15Z,18Z)-Tetracosapentaenoyl-CoA + Oxygen <=> (2E,6Z,9Z,12Z,15Z,18Z)-Tetracosahexaenoyl-CoA + Hydrogen peroxide (R07950, EC 1.3.3.6). Catalysed by acyl-CoA oxidase: F6J84_00930.
Anthraniloyl-CoA <=> 2-Methylquinolin-4-ol. Anthraniloyl-CoA + 2 Malonyl-CoA <=> 2-Methylquinolin-4-ol + 3 CO2 + 3 CoA (R12049, EC 2.3.1.-). Catalysed by acyl carrier protein: F6J84_08435.
Indoleglycerol phosphate <=> Indole. Indoleglycerol phosphate <=> Indole + D-Glyceraldehyde 3-phosphate (R02340, EC 4.2.1.20). Catalysed by tryptophan synthase alpha chain: F6J84_07760; tryptophan synthase beta chain: trpB.
Acetate <=> Acetyl-CoA. ATP + Acetate + CoA <=> AMP + Diphosphate + Acetyl-CoA (R00235, EC 6.2.1.1). Catalysed by acetyl-CoA synthetase: acs (F6J84_03790), acs (F6J84_04665).
2-Amino-3-carboxymuconate semialdehyde <=> 2-Aminomuconate semialdehyde. 2-Amino-3-carboxymuconate semialdehyde <=> 2-Aminomuconate semialdehyde + CO2 (R04323, EC 4.1.1.45). Catalysed by aminocarboxymuconate-semialdehyde decarboxylase: F6J84_01050, F6J84_03155.
5,10-Methylenetetrahydrofolate <=> 5-Methyltetrahydrofolate. 5-Methyltetrahydrofolate + NAD+ <=> 5,10-Methylenetetrahydrofolate + NADH + H+ (R07168, EC 1.5.1.54). Catalysed by methylenetetrahydrofolate reductase (NADH): F6J84_14230.
2-Oxo-3-hydroxy-4-phosphobutanoate <=> O-Phospho-4-hydroxy-L-threonine. O-Phospho-4-hydroxy-L-threonine + 2-Oxoglutarate <=> 2-Oxo-3-hydroxy-4-phosphobutanoate + L-Glutamate (R05085, EC 2.6.1.52). Catalysed by phosphoserine aminotransferase: F6J84_04215.
Thiamin monophosphate <=> Thiamine. Thiamin monophosphate + H2O <=> Thiamine + Orthophosphate (R02135, EC 3.1.3.100). Catalysed by ribosome biogenesis GTPase / thiamine phosphate phosphatase: rsgA (F6J84_11000).
2-trans,6-trans-Farnesal <=> Farnesoic acid. 2-trans,6-trans-Farnesal + NAD+ + H2O <=> Farnesoic acid + NADH + H+ (R08146, EC 1.2.1.3). Catalysed by aldehyde dehydrogenase (NAD+): F6J84_03125, F6J84_13440.
L-Threonine <=> 2-Oxobutanoate. L-Threonine <=> 2-Oxobutanoate + Ammonia (R00996, EC 4.3.1.19). Catalysed by threonine dehydratase: F6J84_05200.
(Gal)1 (GlcNAc)2 (S)1 <=> (Gal)1 (GlcNAc)1 (S)1. G13074 + H2O <=> G01391 + N-Acetyl-D-glucosamine (R07809, EC 3.2.1.52). Catalysed by hexosaminidase: F6J84_11825.
(Gal)1 (GlcNAc)2 (S)2 <=> (Gal)1 (GlcNAc)1 (S)1. G13073 + H2O <=> G01391 + N-Acetyl-D-glucosamine 6-sulfate (R07810, EC 3.2.1.52). Catalysed by hexosaminidase: F6J84_11825.
Very-long-chain acyl-CoA <=> Very-long-chain alpha-carboxyacyl-CoA. ATP + Very-long-chain acyl-CoA + HCO3- <=> ADP + Orthophosphate + Very-long-chain alpha-carboxyacyl-CoA (R13256, EC 6.4.1.-). Catalysed by acetyl-CoA/propionyl-CoA/long-chain acyl-CoA carboxylase, biotin carboxylase, biotin carboxyl carrier protein: F6J84_01630, F6J84_11485; propionyl-CoA/long-chain acyl-CoA carboxylase carboxyl transferase subunit: F6J84_11450.
(2R)-O-Phospho-3-sulfolactate <=> (2R)-3-Sulfolactate. (2R)-O-Phospho-3-sulfolactate + H2O <=> (2R)-3-Sulfolactate + Orthophosphate (R05789, EC 3.1.3.71). Catalysed by 2-phosphosulfolactate phosphatase: F6J84_01995.
3-Sulfopyruvate <=> Sulfoacetaldehyde. 3-Sulfopyruvate <=> Sulfoacetaldehyde + CO2 (R05774, EC 4.1.1.79). Catalysed by sulfopyruvate decarboxylase subunit alpha: F6J84_00470; sulfopyruvate decarboxylase subunit beta: F6J84_00465.
L-Arginine <=> L-Ornithine + Urea. L-Arginine + H2O <=> L-Ornithine + Urea (R00551, EC 3.5.3.1). Catalysed by arginase: F6J84_10845.
Propanoyl-CoA <=> Propenoyl-CoA. Propanoyl-CoA + Oxygen <=> Propenoyl-CoA + Hydrogen peroxide (R12356, EC 1.3.3.6). Catalysed by acyl-CoA oxidase: F6J84_00930.
3-Oxopropanoate <=> Acetyl-CoA. 3-Oxopropanoate + CoA + NAD+ <=> Acetyl-CoA + CO2 + NADH + H+ (R00705, EC 1.2.1.18, 1.2.1.27). Catalysed by malonate-semialdehyde dehydrogenase (acetylating) / methylmalonate-semialdehyde dehydrogenase: F6J84_01920.
3-Oxopropanoate <=> Acetyl-CoA. 3-Oxopropanoate + CoA + NADP+ <=> Acetyl-CoA + CO2 + NADPH + H+ (R00706, EC 1.2.1.18). Catalysed by malonate-semialdehyde dehydrogenase (acetylating) / methylmalonate-semialdehyde dehydrogenase: F6J84_01920.
2-Hydroxy-5-carboxymethylmuconate semialdehyde <=> 5-Carboxymethyl-2-hydroxymuconate. 2-Hydroxy-5-carboxymethylmuconate semialdehyde + NAD+ + H2O <=> 5-Carboxymethyl-2-hydroxymuconate + NADH + H+ (R04418, EC 1.2.1.60). Catalysed by 5-carboxymethyl-2-hydroxymuconic-semialdehyde dehydrogenase: hpaE (F6J84_11785).
L-Ribulose 5-phosphate <=> D-Xylulose 5-phosphate (R05850, EC 5.1.3.4). Catalysed by L-ribulose-5-phosphate 4-epimerase: F6J84_02380, F6J84_04775.
L-Serine <=> Pyruvate. L-Serine <=> Pyruvate + Ammonia (R00220, EC 4.3.1.17, 4.3.1.19). Catalysed by L-serine dehydratase: F6J84_02460; threonine dehydratase: F6J84_05200.
3-Aminopropanal <=> beta-Alanine. 3-Aminopropanal + NAD+ + H2O <=> beta-Alanine + NADH + H+ (R00904, EC 1.2.1.3). Catalysed by aldehyde dehydrogenase (NAD+): F6J84_03125, F6J84_13440.
L-Glutamate + L-Cysteine <=> gamma-L-Glutamyl-L-cysteine. ATP + L-Glutamate + L-Cysteine <=> ADP + Orthophosphate + gamma-L-Glutamyl-L-cysteine (R00894, EC 6.3.2.2). Catalysed by glutamate---cysteine ligase / carboxylate-amine ligase: F6J84_06775.
UDP-2-acetamido-3-amino-2,3-dideoxy-alpha-D-glucuronate <=> UDP-2,3-diacetamido-2,3-dideoxy-alpha-D-glucuronate. Acetyl-CoA + UDP-2-acetamido-3-amino-2,3-dideoxy-alpha-D-glucuronate <=> CoA + UDP-2,3-diacetamido-2,3-dideoxy-alpha-D-glucuronate (R10100, EC 2.3.1.201). Catalysed by UDP-2-acetamido-3-amino-2,3-dideoxy-glucuronate N-acetyltransferase: F6J84_12375.
1D-myo-Inositol 3-phosphate <=> myo-Inositol. 1D-myo-Inositol 3-phosphate + H2O <=> myo-Inositol + Orthophosphate (R01187, EC 3.1.3.25). Catalysed by myo-inositol-1(or 4)-monophosphatase: F6J84_02970.
N4-Acetylaminobutanal <=> 4-Acetamidobutanoate. N4-Acetylaminobutanal + NAD+ + H2O <=> 4-Acetamidobutanoate + NADH + H+ (R05050, EC 1.2.1.3). Catalysed by aldehyde dehydrogenase (NAD+): F6J84_03125, F6J84_13440.
1-Acyl-sn-glycerol 3-phosphate <=> Phosphatidate. Phosphatidate + CoA <=> 1-Acyl-sn-glycerol 3-phosphate + Acyl-CoA (R02241, EC 2.3.1.51). Catalysed by 1-acyl-sn-glycerol-3-phosphate acyltransferase: F6J84_09515, F6J84_10600.
2,5-Dioxopentanoate <=> 2-Oxoglutarate. 2,5-Dioxopentanoate + NADP+ + H2O <=> 2-Oxoglutarate + NADPH + H+ (R00264, EC 1.2.1.3). Catalysed by aldehyde dehydrogenase (NAD+): F6J84_03125, F6J84_13440.
Phosphatidate <=> CDP-diacylglycerol. CTP + Phosphatidate <=> Diphosphate + CDP-diacylglycerol (R01799, EC 2.7.7.41). Catalysed by phosphatidate cytidylyltransferase: F6J84_06885.
L-Arogenate <=> L-Phenylalanine. L-Arogenate <=> L-Phenylalanine + H2O + CO2 (R00691, EC 4.2.1.51). Catalysed by prephenate dehydratase: pheA.
Betaine aldehyde <=> Betaine. Betaine aldehyde + NAD+ + H2O <=> Betaine + NADH + 2 H+ (R02565, EC 1.2.1.8). Catalysed by betaine-aldehyde dehydrogenase: F6J84_00715.
Betaine aldehyde <=> Betaine. Betaine aldehyde + NADP+ + H2O <=> Betaine + NADPH + 2 H+ (R02566, EC 1.2.1.8). Catalysed by betaine-aldehyde dehydrogenase: F6J84_00715.
Starch <=> D-Glucose 1-phosphate. Starch + Orthophosphate <=> Amylose + D-Glucose 1-phosphate (R02111, EC 2.4.1.1). Catalysed by glycogen debranching enzyme: glgX (F6J84_06935).
D-Glucose 1-phosphate <=> D-Glucose 6-phosphate (R08639, EC 5.4.2.2). Catalysed by phosphoglucomutase: F6J84_13075.
UDP-alpha-D-galactose <=> UDP-alpha-D-galactofuranose (R00505, EC 5.4.99.9). Catalysed by UDP-galactopyranose mutase: glf (F6J84_11315).
Hexadecanoic acid <=> Palmitoyl-CoA. ATP + Hexadecanoic acid + CoA <=> AMP + Palmitoyl-CoA + Diphosphate (R01280, EC 6.2.1.3). Catalysed by long-chain-fatty-acid---CoA ligase: F6J84_06175, F6J84_06955, F6J84_09525, F6J84_14615, F6J84_14725.
D-Ribose 5-phosphate <=> 5-Phospho-alpha-D-ribose 1-diphosphate. ATP + D-Ribose 5-phosphate <=> AMP + 5-Phospho-alpha-D-ribose 1-diphosphate (R01049, EC 2.7.6.1). Catalysed by ribose-phosphate pyrophosphokinase: F6J84_05010.
D-Ribose 5-phosphate + D-Glyceraldehyde 3-phosphate + L-Glutamine <=> Pyridoxal phosphate. D-Ribose 5-phosphate + D-Glyceraldehyde 3-phosphate + L-Glutamine <=> Pyridoxal phosphate + L-Glutamate + 3 H2O + Orthophosphate (R10089, EC 4.3.3.6). Catalysed by pyridoxal 5'-phosphate synthase pdxS subunit: pdxS (F6J84_08030); pyridoxal 5'-phosphate synthase pdxT subunit: pdxT (F6J84_08025).
2-Oxoadipate <=> Glutaryl-CoA. 2-Oxoadipate + CoA + NAD+ <=> Glutaryl-CoA + CO2 + NADH + H+ (R01933, EC 1.2.1.-). Catalysed by dihydrolipoyl dehydrogenase: lpdA.
3-Dehydroshikimate <=> 3,4-Dihydroxybenzoate. 3-Dehydroshikimate <=> 3,4-Dihydroxybenzoate + H2O (R01627, EC 4.2.1.118). Catalysed by 3-dehydroshikimate dehydratase: F6J84_07900.
3-Oxostearoyl-[acp] <=> (3R)-3-Hydroxyoctadecanoyl-[acyl-carrier protein]. 3-Oxostearoyl-[acp] + NADPH + H+ <=> (3R)-3-Hydroxyoctadecanoyl-[acyl-carrier protein] + NADP+ (R07763, EC 1.1.1.100). Catalysed by 3-oxoacyl-[acyl-carrier protein] reductase: F6J84_07390, F6J84_09685, F6J84_14080, F6J84_14655.
Octanoic acid <=> [Lipoyl-carrier protein E2]-N6-octanoyl-L-lysine. ATP + Octanoic acid + Lipoyl-carrier protein E2 <=> [Lipoyl-carrier protein E2]-N6-octanoyl-L-lysine + AMP + Diphosphate (R12429, EC 6.3.1.20). Catalysed by lipoate---protein ligase: F6J84_13110.
Retinol <=> Retinal. Retinol + NAD+ <=> Retinal + NADH + H+ (R02124, EC 1.1.1.1). Catalysed by S-(hydroxymethyl)glutathione dehydrogenase / alcohol dehydrogenase: F6J84_00720; alcohol dehydrogenase, propanol-preferring: F6J84_09675.
CoA <=> Acyl-carrier protein. CoA + Apo-[acyl-carrier protein] <=> Adenosine 3',5'-bisphosphate + Acyl-carrier protein (R01625, EC 2.7.8.7). Catalysed by holo-[acyl-carrier protein] synthase: F6J84_12270.
Acetoacetyl-CoA <=> Acetoacetate. Succinyl-CoA + Acetoacetate <=> Succinate + Acetoacetyl-CoA (R00410, EC 2.8.3.5). Catalysed by 3-oxoacid CoA-transferase subunit A: F6J84_03115, F6J84_06280; 3-oxoacid CoA-transferase subunit B: F6J84_03110, F6J84_06285.
Acetoacetyl-CoA <=> (S)-3-Hydroxybutanoyl-CoA. (S)-3-Hydroxybutanoyl-CoA + NADP+ <=> Acetoacetyl-CoA + NADPH + H+ (R01976, EC 1.1.1.157). Catalysed by 3-hydroxybutyryl-CoA dehydrogenase: F6J84_12915.
3-Oxopropanoate <=> beta-Alanine. beta-Alanine + 2-Oxoglutarate <=> 3-Oxopropanoate + L-Glutamate (R00908, EC 2.6.1.19, 2.6.1.55). Catalysed by 4-aminobutyrate aminotransferase / (S)-3-amino-2-methylpropionate transaminase / 5-aminovalerate transaminase: gabT; taurine---2-oxoglutarate transaminase: F6J84_01925.
Propanoyl-CoA <=> Propanoyl phosphate. Propanoyl-CoA + Orthophosphate <=> Propanoyl phosphate + CoA (R00921, EC 2.3.1.8). Catalysed by phosphate acetyltransferase: F6J84_03690.
Propanoyl-CoA <=> 2-Methylacetoacetyl-CoA. Propanoyl-CoA + Acetyl-CoA <=> CoA + 2-Methylacetoacetyl-CoA (R00927, EC 2.3.1.16). Catalysed by acetyl-CoA acyltransferase: F6J84_08170, F6J84_13535.
Propanoyl-CoA <=> Enzyme N6-(S-propyldihydrolipoyl)lysine. Propanoyl-CoA + Enzyme N6-(dihydrolipoyl)lysine <=> CoA + Enzyme N6-(S-propyldihydrolipoyl)lysine (R10998, EC 2.3.1.168). Catalysed by 2-oxoisovalerate dehydrogenase E2 component (dihydrolipoyl transacylase): F6J84_07470, F6J84_15090.
Fumarate <=> L-Aspartate. L-Aspartate <=> Fumarate + Ammonia (R00490, EC 4.3.1.1). Catalysed by aspartate ammonia-lyase: F6J84_10440.
L-Glutamate <=> L-Glutamine. L-Glutamine + H2O <=> L-Glutamate + Ammonia (R00256, EC 3.5.1.2, 6.3.5.5). Catalysed by glutaminase: glsA (F6J84_02520), F6J84_06545; carbamoyl-phosphate synthase large subunit: carB; carbamoyl-phosphate synthase small subunit: carA; phosphoribosylformylglycinamidine synthase subunit PurQ / glutaminase: purQ.
L-Glutamate <=> D-Glutamate (R00260, EC 5.1.1.3). Catalysed by glutamate racemase: F6J84_05905.
2-Oxoglutarate <=> L-Glutamate. 2 L-Glutamate + NADP+ <=> L-Glutamine + 2-Oxoglutarate + NADPH + H+ (R00114, EC 1.4.1.13). Catalysed by glutamate synthase (NADPH) large chain: gltB; glutamate synthase (NADPH) small chain: F6J84_07745.
L-Glutamate <=> (S)-1-Pyrroline-5-carboxylate. (S)-1-Pyrroline-5-carboxylate + NAD+ + 2 H2O <=> L-Glutamate + NADH + H+ (R00707, EC 1.2.1.88). Catalysed by RHH-type transcriptional regulator, proline utilization regulon repressor / proline dehydrogenase / delta 1-pyrroline-5-carboxylate dehydrogenase: F6J84_13485.
(4R)-4-Hydroxy-2-oxoglutarate <=> L-erythro-4-Hydroxyglutamate. L-erythro-4-Hydroxyglutamate + 2-Oxoglutarate <=> (4R)-4-Hydroxy-2-oxoglutarate + L-Glutamate (R05052, EC 2.6.1.1). Catalysed by aspartate aminotransferase: F6J84_03240.
L-erythro-4-Hydroxyglutamate <=> L-1-Pyrroline-3-hydroxy-5-carboxylate. L-1-Pyrroline-3-hydroxy-5-carboxylate + NAD+ + 2 H2O <=> L-erythro-4-Hydroxyglutamate + NADH + H+ (R04444, EC 1.2.1.88). Catalysed by RHH-type transcriptional regulator, proline utilization regulon repressor / proline dehydrogenase / delta 1-pyrroline-5-carboxylate dehydrogenase: F6J84_13485.
L-erythro-4-Hydroxyglutamate <=> L-1-Pyrroline-3-hydroxy-5-carboxylate. L-1-Pyrroline-3-hydroxy-5-carboxylate + NADP+ + 2 H2O <=> L-erythro-4-Hydroxyglutamate + NADPH + H+ (R04445, EC 1.2.1.88). Catalysed by RHH-type transcriptional regulator, proline utilization regulon repressor / proline dehydrogenase / delta 1-pyrroline-5-carboxylate dehydrogenase: F6J84_13485.
L-erythro-4-Hydroxyglutamate <=> L-4-Hydroxyglutamate semialdehyde. L-erythro-4-Hydroxyglutamate + NADH + H+ <=> L-4-Hydroxyglutamate semialdehyde + NAD+ + H2O (R05051, EC 1.2.1.88). Catalysed by RHH-type transcriptional regulator, proline utilization regulon repressor / proline dehydrogenase / delta 1-pyrroline-5-carboxylate dehydrogenase: F6J84_13485.
Glyoxylate <=> Glycolate. Glycolate + Acceptor <=> Glyoxylate + Reduced acceptor (R00476, EC 1.1.99.14). Catalysed by glycolate dehydrogenase FAD-linked subunit: F6J84_11835.
Pyridoxine <=> Pyridoxine phosphate. ATP + Pyridoxine <=> ADP + Pyridoxine phosphate (R01909, EC 2.7.1.35). Catalysed by pyridoxine kinase: pdxY (F6J84_08040).
Glycine <=> L-Threonine. L-Threonine <=> Glycine + Acetaldehyde (R00751, EC 4.1.2.48). Catalysed by threonine aldolase: F6J84_01910.
Acetate <=> Acetyl adenylate. ATP + Acetate <=> Diphosphate + Acetyl adenylate (R00316, EC 6.2.1.1). Catalysed by acetyl-CoA synthetase: acs.
Acetyl adenylate <=> Acetyl-CoA. Acetyl adenylate + CoA <=> AMP + Acetyl-CoA (R00236, EC 6.2.1.1). Catalysed by acetyl-CoA synthetase: acs.
Acetaldehyde <=> Acetate. Acetaldehyde + NAD+ + H2O <=> Acetate + NADH + H+ (R00710, EC 1.2.1.3). Catalysed by aldehyde dehydrogenase (NAD+): F6J84_03125, F6J84_13440.
Acetaldehyde <=> Acetate. Acetaldehyde + NADP+ + H2O <=> Acetate + NADPH + H+ (R00711, EC 1.2.1.-). Catalysed by aldehyde dehydrogenase: F6J84_15270.
Acetyl phosphate <=> Acetate. Acetyl phosphate + H2O <=> Acetate + Orthophosphate (R00317, EC 3.6.1.7). Catalysed by acylphosphatase: F6J84_03345.
Pyruvate <=> Acetyl-CoA. Pyruvate + CoA + NAD+ <=> Acetyl-CoA + CO2 + NADH + H+ (R00209, EC 1.2.1.104). Catalysed by dihydrolipoyl dehydrogenase: lpdA; pyruvate dehydrogenase E2 component (dihydrolipoyllysine-residue acetyltransferase): F6J84_00780, sucB (F6J84_08280).
Pyruvate <=> (R)-Lactate. (R)-Lactate + Acceptor <=> Pyruvate + Reduced acceptor (R00297, EC 1.1.99.6). Catalysed by D-lactate dehydrogenase: F6J84_12700.
Pyruvate <=> (S)-Lactate. (S)-Lactate + NAD+ <=> Pyruvate + NADH + H+ (R00703, EC 1.1.1.27). Catalysed by L-lactate dehydrogenase: F6J84_01385.
Pyruvate <=> L-Cysteine. L-Cysteine + H2O <=> Hydrogen sulfide + Pyruvate + Ammonia (R00782, EC 4.4.1.13). Catalysed by cysteine-S-conjugate beta-lyase: F6J84_07330.
L-Cystine <=> Thiocysteine. L-Cystine + H2O <=> Pyruvate + Ammonia + Thiocysteine (R02408, EC 4.4.1.13). Catalysed by cysteine-S-conjugate beta-lyase: F6J84_07330.
L-Cysteate <=> 3-Sulfopyruvate. L-Cysteate + 2-Oxoglutarate <=> 3-Sulfopyruvate + L-Glutamate (R02433, EC 2.6.1.1). Catalysed by aspartate aminotransferase: F6J84_03240.
D-Alanine <=> D-Alanyl-D-alanine. ATP + 2 D-Alanine <=> ADP + Orthophosphate + D-Alanyl-D-alanine (R01150, EC 6.3.2.4). Catalysed by D-alanine-D-alanine ligase: F6J84_06665.
Pyruvate <=> Mercaptopyruvate. Mercaptopyruvate + Thioredoxin <=> Hydrogen sulfide + Pyruvate + Thioredoxin disulfide (R03105, EC 2.8.1.2). Catalysed by thiosulfate/3-mercaptopyruvate sulfurtransferase: F6J84_04380, F6J84_08135, F6J84_12825.
Pyruvate <=> Acetate. Pyruvate + Ubiquinone + H2O <=> Acetate + Ubiquinol + CO2 (R03145, EC 1.2.5.1). Catalysed by pyruvate dehydrogenase (quinone): poxB (F6J84_04270).
3-Sulfinylpyruvate <=> 3-Sulfino-L-alanine. 3-Sulfino-L-alanine + 2-Oxoglutarate <=> 3-Sulfinylpyruvate + L-Glutamate (R02619, EC 2.6.1.1). Catalysed by aspartate aminotransferase: F6J84_03240.
L-Cysteine + [Enzyme]-cysteine <=> [Enzyme]-S-sulfanylcysteine. [Enzyme]-cysteine + L-Cysteine <=> [Enzyme]-S-sulfanylcysteine + L-Alanine (R07460, EC 2.8.1.7). Catalysed by cysteine desulfurase: F6J84_05515, F6J84_06940.
3-Sulfino-L-alanine <=> Hypotaurine. 3-Sulfino-L-alanine <=> Hypotaurine + CO2 (R02466, EC 4.1.1.15). Catalysed by glutamate decarboxylase: F6J84_01100, F6J84_01570.
Taurine <=> L-Cysteate. L-Cysteate <=> Taurine + CO2 (R01682, EC 4.1.1.15). Catalysed by glutamate decarboxylase: F6J84_01100, F6J84_01570.
Taurine <=> Sulfoacetaldehyde. Taurine + 2-Oxoglutarate <=> Sulfoacetaldehyde + L-Glutamate (R01684, EC 2.6.1.55). Catalysed by taurine---2-oxoglutarate transaminase: F6J84_01925.
Mercaptopyruvate <=> L-Cysteine. L-Cysteine + 2-Oxoglutarate <=> Mercaptopyruvate + Glutamate (R00896, EC 2.6.1.1). Catalysed by aspartate aminotransferase: F6J84_03240.
Phosphoenolpyruvate <=> Pyruvate. Nucleoside triphosphate + Pyruvate <=> NDP + Phosphoenolpyruvate (R02320, EC 2.7.1.40). Catalysed by pyruvate kinase: pyk.
Phosphoenolpyruvate <=> Enolpyruvoyl-2-diphospho-5'-guanosine. Phosphoenolpyruvate + GTP <=> Enolpyruvoyl-2-diphospho-5'-guanosine + Diphosphate (R12646, EC 2.7.7.105). Catalysed by 2-phospho-L-lactate/phosphoenolpyruvate guanylyltransferase: F6J84_13725.
Enolpyruvoyl-2-diphospho-5'-guanosine <=> Dehydro coenzyme F420-0. Enolpyruvoyl-2-diphospho-5'-guanosine + 7,8-Didemethyl-8-hydroxy-5-deazariboflavin <=> GMP + Dehydro coenzyme F420-0 (R12648, EC 2.7.8.28). Catalysed by LPPG:FO 2-phospho-L-lactate transferase: cofD.
Oxaloacetate <=> L-Aspartate. L-Aspartate + H2O + Oxygen <=> Oxaloacetate + Ammonia + Hydrogen peroxide (R00357, EC 1.4.3.16). Catalysed by L-aspartate oxidase: nadB.
2-Oxoglutarate <=> Succinyl-CoA. 2-Oxoglutarate + CoA + NAD+ <=> Succinyl-CoA + CO2 + NADH + H+ (R08549, EC 1.2.1.105). Catalysed by dihydrolipoyl dehydrogenase: lpdA; multifunctional 2-oxoglutarate metabolism enzyme: F6J84_10980.
D-Glutamate <=> D-Glutamine. D-Glutamine + H2O <=> D-Glutamate + Ammonia (R01579, EC 3.5.1.2). Catalysed by glutaminase: glsA, F6J84_06545; phosphoribosylformylglycinamidine synthase subunit PurQ / glutaminase: purQ.
5'-Methylthioadenosine <=> 5'-S-Methyl-5'-thioinosine. 5'-Methylthioadenosine + H2O <=> 5'-S-Methyl-5'-thioinosine + Ammonia (R09660, EC 3.5.4.31). Catalysed by 5-methylthioadenosine/S-adenosylhomocysteine deaminase: F6J84_00485.
Succinate semialdehyde <=> 2,4-Dihydroxyhept-2-enedioate. Succinate semialdehyde + Pyruvate <=> 2,4-Dihydroxyhept-2-enedioate (R01647, EC 4.1.2.52). Catalysed by 4-hydroxy-2-oxoheptanedioate aldolase: F6J84_11800, F6J84_14905.
2-Hydroxy-2,4-pentadienoate <=> 2-Hydroxy-6-oxonona-2,4-diene-1,9-dioate. 2-Hydroxy-2,4-pentadienoate + Succinate <=> 2-Hydroxy-6-oxonona-2,4-diene-1,9-dioate + H2O (R02603, EC 3.7.1.14). Catalysed by 2-hydroxy-6-oxonona-2,4-dienedioate hydrolase: F6J84_03020, F6J84_14950.
2-Hydroxy-6-oxoocta-2,4,7-trienoate <=> 3-Vinylcatechol. 3-Vinylcatechol + Oxygen <=> 2-Hydroxy-6-oxoocta-2,4,7-trienoate (R05404, EC 1.13.11.2). Catalysed by catechol 2,3-dioxygenase: F6J84_01060; catechol 2,3-dioxygenase: F6J84_09235.
2-Methylpropanoyl-CoA <=> 2-Methylprop-2-enoyl-CoA. 2-Methylpropanoyl-CoA + Acceptor <=> 2-Methylprop-2-enoyl-CoA + Reduced acceptor (R02661, EC 1.3.8.5, 1.3.8.7). Catalysed by acyl-CoA dehydrogenase: F6J84_00890, F6J84_14620; short-chain 2-methylacyl-CoA dehydrogenase: F6J84_07480.
2-Methylprop-2-enoyl-CoA <=> (S)-3-Hydroxyisobutyryl-CoA. 2-Methylprop-2-enoyl-CoA + H2O <=> (S)-3-Hydroxyisobutyryl-CoA (R04224, EC 4.2.1.17). Catalysed by enoyl-CoA hydratase: F6J84_13530.
(S)-Methylmalonate semialdehyde <=> Propanoyl-CoA. (S)-Methylmalonate semialdehyde + CoA + NAD+ <=> Propanoyl-CoA + CO2 + NADH + H+ (R00935, EC 1.2.1.27). Catalysed by malonate-semialdehyde dehydrogenase (acetylating) / methylmalonate-semialdehyde dehydrogenase: F6J84_01920.
(S)-Methylmalonate semialdehyde <=> Methylmalonate. (S)-Methylmalonate semialdehyde + NAD+ + H2O <=> Methylmalonate + NADH + H+ (R03869, EC 1.2.1.3). Catalysed by aldehyde dehydrogenase (NAD+): F6J84_03125, F6J84_13440.
(S)-Methylmalonate semialdehyde <=> L-3-Aminoisobutanoate. L-3-Aminoisobutanoate + 2-Oxoglutarate <=> (S)-Methylmalonate semialdehyde + L-Glutamate (R04188, EC 2.6.1.22). Catalysed by 4-aminobutyrate aminotransferase / (S)-3-amino-2-methylpropionate transaminase / 5-aminovalerate transaminase: gabT.
2-Methylpropanoyl-CoA <=> [Dihydrolipoyllysine-residue (2-methylpropanoyl)transferase] S-(2-methylpropanoyl)dihydrolipoyllysine. 2-Methylpropanoyl-CoA + Enzyme N6-(dihydrolipoyl)lysine <=> CoA + [Dihydrolipoyllysine-residue (2-methylpropanoyl)transferase] S-(2-methylpropanoyl)dihydrolipoyllysine (R02662, EC 2.3.1.168). Catalysed by 2-oxoisovalerate dehydrogenase E2 component (dihydrolipoyl transacylase): F6J84_07470, F6J84_15090.
2-Phenylacetamide <=> Phenylacetic acid. 2-Phenylacetamide + H2O <=> Phenylacetic acid + Ammonia (R02540, EC 3.5.1.4). Catalysed by amidase: F6J84_00395, F6J84_10710.
Phenylacetic acid <=> Phenylacetaldehyde. Phenylacetaldehyde + NAD+ + H2O <=> Phenylacetic acid + NADH + H+ (R02536, EC 1.2.1.39). Catalysed by phenylacetaldehyde dehydrogenase: F6J84_00480.
L-Phenylalanine <=> 2-Phenylacetamide. L-Phenylalanine + Oxygen <=> 2-Phenylacetamide + CO2 (R00698, EC 1.11.1.21). Catalysed by catalase-peroxidase: katG (F6J84_11145).
4-Hydroxyphenylacetaldehyde <=> 4-Hydroxyphenylacetate. 4-Hydroxyphenylacetaldehyde + NAD+ + H2O <=> 4-Hydroxyphenylacetate + NADH + H+ (R02695, EC 1.2.1.39). Catalysed by phenylacetaldehyde dehydrogenase: F6J84_00480.
Mandelonitrile <=> Prunasin. Prunasin + H2O <=> Mandelonitrile + D-Glucose (R02558, EC 3.2.1.21). Catalysed by beta-glucosidase: F6J84_00540, F6J84_01425.
Prunasin <=> Amygdalin. Prunasin + D-Glucose <=> Amygdalin + H2O (R02985, EC 3.2.1.21). Catalysed by beta-glucosidase: F6J84_00540, F6J84_01425.
Quercetin <=> Isoquercitrin. Isoquercitrin + H2O <=> Quercetin + beta-D-Glucose (R13065, EC 3.2.1.21). Catalysed by beta-glucosidase: F6J84_00540, F6J84_01425.
Ferulate <=> Feruloyl-CoA. Ferulate + CoA + ATP <=> Feruloyl-CoA + Products of ATP breakdown (R05744, EC 6.2.1.34). Catalysed by trans-feruloyl-CoA synthase: menE (F6J84_14135).
4-Coumaryl alcohol <=> p-Hydroxyphenyl lignin (R04007, EC 1.11.1.21). Catalysed by catalase-peroxidase: katG.
Coniferyl alcohol <=> Guaiacyl lignin (R02596, EC 1.11.1.21). Catalysed by catalase-peroxidase: katG.
Sinapyl alcohol <=> Syringyl lignin (R03919, EC 1.11.1.21). Catalysed by catalase-peroxidase: katG.
Itaconate <=> Itaconyl-CoA. ATP + Itaconate + CoA <=> ADP + Orthophosphate + Itaconyl-CoA (R02404, EC 6.2.1.5). Catalysed by succinyl-CoA synthetase alpha subunit: sucD; succinyl-CoA synthetase beta subunit: sucC.
D-Fructose 6-phosphate <=> D-Fructose 1,6-bisphosphate. Diphosphate + D-Fructose 6-phosphate <=> Orthophosphate + D-Fructose 1,6-bisphosphate (R00764, EC 2.7.1.90). Catalysed by ATP-dependent phosphofructokinase / diphosphate-dependent phosphofructokinase: F6J84_10470.

This pathway is Metabolic pathways - Microbacterium caowuchunii.
KEGG pathway mcaw01100
